Phosphonate and phosphinate metabolism in Zunongwangia profunda (strain DSM 18752 / CCTCC AB 206139 / SM-A87)
Subsystem of Path2Models BMID000000141111, a genome-scale metabolic model of Zunongwangia profunda (strain DSM 18752 / CCTCC AB 206139 / SM-A87). It holds 2 reactions and 2 genes.
The model assigns no subsystems; reactions are grouped by the KEGG pathway of their KEGG reaction, so a group may be only a fragment of its pathway. Arrows are two-way because the pipeline did not curate directions.

1. Phosphonoacetate phosphonohydrolase (MNXR6705_i), EC 3.11.1.2
   H2O + hydrogen phosphonatoacetate(2-) <-> H(+) + acetate + phosphate  (intracellular)
   Genes: ZPR_RS01465 [ZPR_0306]

2. alpha-D-Ribose-1,2-cyclic-phosphate-5-phosphate + H2O <=> D-Ribose 1,5-bisphosphate (R10205_i), EC 3.1.4.55
   kegg_C20440 + H2O <-> alpha-D-ribose 1,5-bisphosphate  (intracellular)
   Genes: ZPR_RS12030 [ZPR_2534]

Genes: ZPR_RS01465, ZPR_RS12030